Coenzyme A Biosynthesis in Brucella melitensis
Subsystem of Brucella melitensis 16M SEED model (ModelSEED/ProjectNotebooks), a genome-scale metabolic model of Brucella melitensis. It holds 9 reactions and 7 genes.

1. 5,10-Methylenetetrahydrofolate:3-methyl-2-oxobutanoate, EC 2.1.2.11
   H2O + 3-Methyl-2-oxobutanoate + 5-10-Methylenetetrahydrofolate <=> Tetrahydrofolate + 2-Dehydropantoate  (cytosol)
   Genes: peg.1591

2. (R)-Pantoate:NADP+ 2-oxidoreductase, EC 1.1.1.169
   NADP + Pantoate <=> NADPH + H+ + 2-Dehydropantoate  (cytosol)
   Genes: peg.623

3. (R)-Pantoate:beta-alanine ligase (AMP-forming), EC 6.3.2.1
   ATP + beta-Alanine + Pantoate => PPi + AMP + PAN  (cytosol)
   Genes: peg.1592

4. ATP:pantothenate 4'-phosphotransferase, EC 2.7.1.33
   ATP + PAN <=> ADP + 4-phosphopantothenate  (cytosol)
   Genes: peg.2038

5. phosphopantothenate-cysteine ligase, EC 6.3.2.5
   CTP + L-Cysteine + 4-phosphopantothenate => PPi + CMP + (R)-4'-Phosphopantothenoyl-L-cysteine  (cytosol)
   Genes: peg.2294

6. N-[(R)-4'-Phosphopantothenoyl]-L-cysteine carboxy-lyase, EC 4.1.1.36
   H+ + (R)-4'-Phosphopantothenoyl-L-cysteine => CO2 + Phosphopantetheine  (cytosol)
   Genes: peg.2294

7. ATP:pantetheine-4'-phosphate adenylyltransferase, EC 2.7.7.3
   ATP + Phosphopantetheine <=> PPi + Dephospho-CoA  (cytosol)
   Genes: peg.885

8. ATP:dephospho-CoA 3'-phosphotransferase, EC 2.7.1.24
   ATP + Dephospho-CoA => ADP + CoA  (cytosol)
   Genes: peg.2056

9. (R)-4'-Phosphopantothenate:L-cysteine ligase, EC 6.3.2.5
   ATP + L-Cysteine + 4-phosphopantothenate => PPi + AMP + (R)-4'-Phosphopantothenoyl-L-cysteine  (cytosol)
   Genes: peg.2294

Genes: peg.1591, peg.2056, peg.2294, peg.1592, peg.2038, peg.885, peg.623